D-galactose degradation I (Leloir pathway) in an organism or community that the file does not name
Subsystem of output_orthofinder_from_UTI89 (PaulineGHG/aucomana), a genome-scale metabolic model of an organism or community that the file does not name. It holds 4 reactions and 5 genes.

1. aldose 1-epimerase (ALDOSE1EPIM-RXN)
   β-D-galactopyranose <=> α-D-galactopyranose  (cytosol)
   Genes: LF82_0795

2. putative galactokinase (GALACTOKIN-RXN)
   α-D-galactopyranose + ATP <=> H+ + α-D-galactose 1-phosphate + ADP  (cytosol)
   Genes: (LF82_2428) or (LF82_0794)

3. phosphoglucomutase (PHOSPHOGLUCMUT-RXN)
   α-D-glucopyranose 1-phosphate <=> D-glucopyranose 6-phosphate  (cytosol)
   Genes: LF82_1632

4. UDP-galactose-4-epimerase (UDPGLUCEPIM-RXN)
   UDP-α-D-glucose <=> UDP-α-D-galactose  (cytosol)
   Genes: LF82_0792

Genes: LF82_0795, LF82_2428, LF82_0794, LF82_1632, LF82_0792